Pathway: Biofilm formation - Pseudomonas aeruginosa - Pseudomonas sp. MM213
KEGG pathway psmd02025
Organism: Pseudomonas sp. MM213 (Prokaryotes > Bacteria > other Gammaproteobacteria > Pseudomonas)
The steps and any description are KEGG's general ones. This genome's genes are matched to them by orthology.
Only part of this genome's gene assignments is listed here.
Class: Cellular Processes > Cellular community - prokaryotes

[Interactions and regulation (reference wiring, genes placed by orthology)]
csrA represses expression of tssM group (tssM, tssK, tssB, tssC, tssG, tssH) and K5R88_25840 [algA].

[Genes]
trpE (K5R88_17935): anthranilate synthase component I [K01657; EC 4.1.3.27]
flgM (K5R88_13590): negative regulator of flagellin synthesis FlgM [K02398]
pilG (K5R88_18855): twitching motility two-component system response regulator PilG [K02657]
csrA (K5R88_00595): carbon storage regulator [K03563]
csrA (K5R88_13685): carbon storage regulator [K03563]
cpdA (K5R88_23650): 3',5'-cyclic-AMP phosphodiesterase [K03651; EC 3.1.4.53]
crp (K5R88_17910): CRP/FNR family transcriptional regulator, cyclic AMP receptor protein [K10914]
tssM (K5R88_20375): type VI secretion system protein ImpL [K11891]
tssK (K5R88_20385): type VI secretion system protein ImpJ [K11893]
tssG (K5R88_20415): type VI secretion system protein ImpH [K11895]
tssC (K5R88_20460): type VI secretion system protein ImpC [K11900]
tssB (K5R88_20465): type VI secretion system protein ImpB [K11901]
tssH (K5R88_20410): type VI secretion system protein VasG [K11907]
K5R88_25840: mannose-1-phosphate guanylyltransferase/mannose-6-phosphate isomerase [K16011; EC 2.7.7.13, 5.3.1.8]
